AGORA2 Escherichia coli KTE44: Nucleotide interconversion
Organism: Escherichia coli KTE44
87 reactions and 73 genes.

reaction | equation | compartment | EC | gene rule | PMID
23PDE2: 2,3-Cyclic UMP 3-nucleotidohydrolase | 2,3-cyclic UMP(1-) + Water -> 3-UMP(2-) + proton | cytosol | 3.1.4.16 | WGI_RS22875 | -
23PDE4: 2,3-Cyclic CMP 3-nucleotidohydrolase | 2,3-Cyclic CMP + Water -> 3-cmp + proton | cytosol | 3.1.4.16 | WGI_RS22875 | -
23PDE7: 2,3-Cyclic AMP 3-nucleotidohydrolase | 2,3-Cyclic AMP + Water -> 3-AMP(2-) + proton | cytosol | 3.1.4.16 | WGI_RS22875 | -
23PDE9: 2,3-Cyclic GMP 3-nucleotidohydrolase | 2,3-Cyclic GMP + Water -> 3-GMP + proton | cytosol | 3.1.4.16 | WGI_RS22875 | -
ADK1: Adenylate Kinase | AMP + ATP <-> 2 ADP | cytosol | 2.7.4.3 | 1169361.3.961_17.peg | -
ADK3: Adentylate Kinase (GTP) | AMP + GTP <-> ADP + GDP | cytosol | 2.7.4.10, 2.7.4.4 | 1169361.3.961_17.peg | -
ADNCYC: Adenylate Cyclase | ATP -> 3,5-cyclic AMP(1-) + Diphosphate | cytosol | 4.6.1.1 | (WP_000281668.1 or WGI_RS00810 or WGI_RS04465) or (WGI_RS04465 or WP_000281668.1 or WGI_RS00810) | -
PDE1: 3, 5-Cyclic-Nucleotide Phosphodiesterase | 3,5-cyclic AMP(1-) + Water -> AMP + proton | cytosol | 3.1.4.17, 3.1.4.53 | WGI_RS04575 | -
ADPRDP: ADPribose Diphosphatase | ADPribose + Water -> AMP + 2 proton + alpha-D-Ribose 5-phosphate | cytosol | 3.6.1.13 | WP_000917117.1 or WGI_RS04565 | -
AMPN: AMP nucleosidase | AMP + Water -> Adenine + alpha-D-Ribose 5-phosphate | cytosol | 3.2.2.4 | WGI_RS11070 or WP_001060231.1 | -
ADD: adenine deaminase | Adenine + Water + proton -> Hypoxanthine + Ammonium | cytosol | 3.5.4.2 | WP_001065718.1 or WGI_RS01450 | -
HXAND: hypoxanthine dehydrogenase | Water + Hypoxanthine + Nicotinamide adenine dinucleotide -> proton + Nicotinamide adenine dinucleotide - reduced + Xanthine | cytosol | 1.17.1.4 | WGI_RS05690 or WGI_RS05685 or WGI_RS05680 | -
PUNP7: Purine-Nucleoside Phosphorylase (Xanthosine) | hydrogenphosphate + xanthosine <-> alpha-D-Ribose 1-phosphate + Xanthine | cytosol | 2.4.2.-, 2.4.2.1 | WGI_RS22075 or WGI_RS07770 or (WP_000084573.1 or WP_000224877.1) | -
PUNP1: Purine-Nucleoside Phosphorylase (Adenosine) | Adenosine + hydrogenphosphate <-> Adenine + alpha-D-Ribose 1-phosphate | cytosol | 2.4.2.1 | WGI_RS22075 or WGI_RS07770 or (WP_000224877.1 or WP_000084573.1) | -
AP4AH: Ap4A hydrolase | P(1),P(4)-bis(5-adenosyl) tetraphosphate(4-) + Water -> 2 ADP + 2 proton | cytosol | 3.6.1.41 | WGI_RS21760 | -
BPNT: 3, 5-Bisphosphate Nucleotidase | Water + adenosine 3,5-bismonophosphate(4-) -> AMP + hydrogenphosphate | cytosol | 3.1.3.7, 3.1.3.97 | WGI_RS22870 or WP_001241872.1 | -
CNNH: 3,5-Cyclic-nucleotide 5-nucleotidohydrolase | 3,5-Cyclic nucleotide + Water <-> Nucleoside 5-phosphate | cytosol | - | WGI_RS04575 | -
CYTDK1: ATPcytidine 5-Phosphotransferase | ATP + Cytidine -> ADP + CMP + proton | cytosol | 2.7.1.213, 2.7.1.48 | WGI_RS10020 or WP_001295424.1 or (WP_000808392.1 or WGI_RS06025) | -
CYTDK2: cytidine kinase (GTP) | Cytidine + GTP -> CMP + GDP + proton | cytosol | 2.7.1.213, 2.7.1.48 | WGI_RS10020 or WP_001295424.1 or (WGI_RS06025 or WP_000808392.1) | -
CYTK1: Cytidylate Kinase (CMP) | ATP + CMP <-> ADP + CDP | cytosol | 2.7.4.14, 2.7.4.25 | WP_000125016.1 or WGI_RS17200 | -
ADK5: adenylate kinase (CTP) | AMP + CTP <-> ADP + CDP | cytosol | - | 1169361.3.961_17.peg | -
NDPK3: Nucleoside-Diphosphate Kinase (ATP:CDP) | ATP + CDP <-> ADP + CTP | cytosol | 2.7.4.6 | WGI_RS07295 or WP_000963837.1 | -
DCTPD2: dCTP deaminase | CTP + Water + proton -> Ammonium + UTP | cytosol | 3.5.4.13 | WGI_RS10025 or WP_001234777.1 | -
CTPS1: CTP Synthase (NH3) | ATP + Ammonium + UTP -> ADP + CTP + 2 proton + hydrogenphosphate | cytosol | 6.3.4.2 | WGI_RS06140 or (WP_000207680.1 or WGI_RS03890) | -
RNTR3: ribonucleoside-triphosphate reductase (CTP) | CTP + Reduced thioredoxin -> dCTP + Water + Oxidized thioredoxin | cytosol | 1.17.4.2 | WGI_RS22775 | -
ADK8: adenylate kinase (dCTP) | AMP + dCTP <-> ADP + dCDP | cytosol | - | 1169361.3.961_17.peg | -
CYTK2: Cytidylate Kinase (dCMP) | ATP + dCMP <-> ADP + dCDP | cytosol | 2.7.4.13, 2.7.4.14, 2.7.4.25 | WP_000125016.1 or WGI_RS17200 | -
NDPK7: Nucleoside-Diphosphate Kinase (ATP:dCDP) | ATP + dCDP <-> ADP + dCTP | cytosol | 2.7.4.6 | WGI_RS07295 or WP_000963837.1 | -
DCTPD: dCTP deaminase | dCTP + Water + proton -> dUTP + Ammonium | cytosol | 3.5.4.13 | WP_001234777.1 or WGI_RS10025 | -
ADK11: adenylate kinase (dUTP) | AMP + dUTP <-> ADP + dUDP | cytosol | - | 1169361.3.961_17.peg | -
NDPK6: Nucleoside-Diphosphate Kinase (ATP:dUDP) | ATP + dUDP <-> ADP + dUTP | cytosol | 2.7.4.6 | WGI_RS07295 or WP_000963837.1 | -
URIDK3: ATP:dUMP Phosphotransferase | ATP + dUMP <-> ADP + dUDP | cytosol | 3.2.1.18 | WGI_RS23710 or WGI_RS01540 or WP_001295237.1 | -
CYTDK4: UTPcytidine 5-phosphotransferase | Cytidine + UTP -> CMP + proton + UDP | cytosol | 2.7.1.48 | WGI_RS10020 or WP_001295424.1 or (WGI_RS06025 or WP_000808392.1) | -
NDPK2: Nucleoside-Diphosphate Kinase (ATP:UDP) | ATP + UDP <-> ADP + UTP | cytosol | 2.7.4.6 | 1169361.3.3608_16.peg | -
RNTR4: ribonucleoside-triphosphate reductase (UTP) | Reduced thioredoxin + UTP -> dUTP + Water + Oxidized thioredoxin | cytosol | 1.17.4.2 | WGI_RS22775 | -
UTPATPT: Uridine triphosphate:AMP phosphotransferase | AMP + UTP <-> ADP + UDP | cytosol | 2.7.4.10 | 1169361.3.961_17.peg | -
RNDR3: Ribonucleoside-Diphosphate Reductase (CDP) | CDP + Reduced thioredoxin -> dCDP + Water + Oxidized thioredoxin | cytosol | 1.17.4.1 | WGI_RS08670 or (WGI_RS06680 and WGI_RS06675 and WGI_RS06685) or WGI_RS08675 | -
DGK1: Deoxyguanylate Kinase (dGMP:ATP) | ATP + dGMP <-> ADP + dGDP | cytosol | 2.7.4.12, 2.7.4.13, 2.7.4.8 | (WGI_RS01540 or WGI_RS23710 or WP_001295237.1) or (WP_001295237.1 or WGI_RS23710 or WGI_RS01540) | -
ADK9: adenylate kinase (dGTP) | AMP + dGTP <-> ADP + dGDP | cytosol | - | 1169361.3.961_17.peg | -
NDPK5: Nucleoside-Diphosphate Kinase (ATP:dGDP) | ATP + dGDP <-> ADP + dGTP | cytosol | 2.7.4.6 | WGI_RS07295 or WP_000963837.1 | -
NTPTP1: Nucleoside triphosphate tripolyhydrolase | dGTP + Water -> Deoxyguanosine + triphosphate(5-) | cytosol | 3.1.5.1 | WP_000057067.1 | -
ADK2: adenylate kinase (Inorganic triphosphate) | AMP + triphosphate(5-) <-> ADP + Diphosphate | cytosol | 2.7.4.3 | WP_001220233.1 or WGI_RS19495 | -
DURIK1: Deoxyuridine Kinase (ATP:Deoxyuridine) | ATP + Deoxyuridine -> ADP + dUMP + proton | cytosol | 2.7.1.145, 2.7.1.21 | (WP_000068077.1 or WGI_RS15465) or WP_001173676.1 | -
TMDS: Thymidylate Synthase | dUMP + 5,10-Methylenetetrahydrofolate -> 7,8-Dihydrofolate + dTMP | cytosol | 2.1.1.45 | 1169361.3.3902_20.peg | -
DTMPK: DTMP Kinase | ATP + dTMP -> ADP + dTDP | cytosol | 2.7.4.12, 2.7.4.13, 2.7.4.9 | WGI_RS16045 or WP_001257000.1 | -
ADK10: adenylate kinase (dTTP) | AMP + dTTP <-> ADP + dTDP | cytosol | - | 1169361.3.961_17.peg | -
NDPK4: Nucleoside-Diphosphate Kinase (ATP:dTDP) | ATP + dTDP <-> ADP + dTTP | cytosol | 2.7.4.6 | WGI_RS07295 or WP_000963837.1 | -
DURIPP: Deoxyuridine Phosphorylase | Deoxyuridine + hydrogenphosphate <-> 2-Deoxy-D-ribose 1-phosphate + uracil | cytosol | 2.4.2.1, 2.4.2.2, 2.4.2.3, 2.4.2.4 | WGI_RS22075 or (WP_000084573.1 or WP_000224877.1) | -
GTPDPDP: guanosine-5-triphosphate,3-diphosphate diphosphatase | Guanosine 3-diphosphate 5-triphosphate + Water -> proton + hydrogenphosphate + Guanosine 3,5-bis(diphosphate) | cytosol | 3.6.1.40 | WGI_RS00945 or WP_000535975.1 | -
PPGPPDP: guanosine-3,5-bis(diphosphate) 3-diphosphatase | Water + Guanosine 3,5-bis(diphosphate) -> GDP + Diphosphate | cytosol | 3.1.7.2 | WGI_RS06120 or WGI_RS01530 | -
INSH: Inosine hydrolase | Water + Inosine -> Hypoxanthine + D-ribose | cytosol | 3.2.2.8 | WGI_RS21855 | -
NDPK1: Nucleoside-Diphosphate Kinase (ATP:GDP) | ATP + GDP <-> ADP + GTP | cytosol | 2.7.4.6 | WGI_RS07295 or WP_000963837.1 | -
NDPK10: Nucleoside-Diphosphate Kinase (ATP:DIDP) | ATP + dIDP <-> ADP + dITP(4-) | cytosol | 2.7.4.6 | WP_000963837.1 | -
NPPH: ATP:nucleoside-phosphate phosphotransferase | ATP + Nucleoside phosphate <-> ADP + Nucleoside diphosphate | cytosol | - | WP_001295237.1 or WGI_RS01540 or WGI_RS23710 | -
NTD6: 5-Nucleotidase (dAMP) | dAMP(2-) + Water -> 2-deoxyadenosine + hydrogenphosphate | cytosol | 3.1.3.5, 3.1.3.89 | WGI_RS19465 | -
DADA: Deoxyadenosine Deaminase | 2-deoxyadenosine + Water + proton -> Deoxyinosine + Ammonium | cytosol | 3.5.4.4 | WP_000567490.1 or WGI_RS12885 | -
NTD7: 5-Nucleotidase (AMP) | AMP + Water -> Adenosine + hydrogenphosphate | cytosol | 3.1.3.5 | WGI_RS19465 | -
ADNK1: Adenosine Kinase | Adenosine + ATP -> ADP + AMP + proton | cytosol | 2.7.1.20, 2.7.1.74 | WP_001529677.1 or WGI_RS21505 | -
NTD8: 5-Nucleotidase (dGMP) | dGMP + Water -> Deoxyguanosine + hydrogenphosphate | cytosol | 3.1.3.5, 3.1.3.89 | WGI_RS19465 | -
PDE4: 3, 5-Cyclic-Nucleotide Phosphodiesterase | 3,5-cyclic GMP(1-) + Water -> GMP + proton | cytosol | 3.1.4.17, 3.1.4.35 | WGI_RS04575 | -
GK1: Guanylate Kinase (GMP:ATP) | ATP + GMP <-> ADP + GDP | cytosol | 2.7.4.8 | (WP_001295237.1 or WGI_RS23710 or WGI_RS01540) or (WP_001295237.1 or WGI_RS23710 or WGI_RS01540) | -
GK2: guanylate kinase (GMPdATP) | dATP + GMP <-> dADP + GDP | cytosol | 2.7.4.8 | WP_001295237.1 or WGI_RS01540 or WGI_RS23710 | -
ADK7: adenylate kinase (dATP) | AMP + dATP <-> ADP + dADP | cytosol | - | 1169361.3.961_17.peg | -
NDPK8: Nucleoside-Diphosphate Kinase (ATP:dADP) | ATP + dADP <-> ADP + dATP | cytosol | 2.7.4.6 | WGI_RS07295 or WP_000963837.1 | -
r0345: ATP:AMP Phosphotransferase Ec:2.7.4.11 | ATP + dAMP(2-) <-> ADP + dADP | cytosol | 2.7.4.11 | WP_001220233.1 or WGI_RS19495 | -
GMPR: GMP Reductase | GMP + 2 proton + Nicotinamide adenine dinucleotide phosphate - reduced -> IMP + Nicotinamide adenine dinucleotide phosphate + Ammonium | cytosol | 1.7.1.7 | 1169361.3.586.peg | -
ADSS: Adenylosuccinate Synthase | L-aspartate + GTP + IMP -> N6-(1,2-Dicarboxyethyl)-AMP + GDP + 2 proton + hydrogenphosphate | cytosol | 6.3.4.4 | 1169361.3.234.peg | -
IMPD: IMP Dehydrogenase | Water + IMP + Nicotinamide adenine dinucleotide -> proton + Nicotinamide adenine dinucleotide - reduced + Xanthosine 5-phosphate | cytosol | 1.1.1.205 | 1169361.3.3596_19.peg | -
GMPS2: GMP Synthase | ATP + L-glutamine + Water + Xanthosine 5-phosphate -> AMP + L-glutamate + GMP + 2 proton + Diphosphate | cytosol | 6.3.5.2 | 1169361.3.3597_17.peg | -
NTD9: 5-Nucleotidase (GMP) | GMP + Water -> Guanosine + hydrogenphosphate | cytosol | 3.1.3.5 | WGI_RS19465 | -
GNNUC: Guanosine ribohydrolase | Guanosine + Water -> Guanine + D-ribose | cytosol | 3.2.2.1 | WGI_RS21855 | -
GSNK: guanosine kinase | ATP + Guanosine -> ADP + GMP + proton | cytosol | 2.7.1.73 | WGI_RS19480 | -
r1384: Guanosine Aminohydrolase | Guanosine + Water + proton <-> Ammonium + xanthosine | cytosol | 3.5.4.15 | WGI_RS10235 | -
XTSNH: Xanthosine hydrolase | Water + xanthosine -> D-ribose + Xanthine | cytosol | 3.2.2.8 | WGI_RS21855 | -
NTD10: 5-Nucleotidase (XMP) | Water + Xanthosine 5-phosphate -> hydrogenphosphate + xanthosine | cytosol | 3.1.3.5 | WGI_RS19465 | -
RNDR1: Ribonucleoside-Diphosphate Reductase (ADP) | ADP + Reduced thioredoxin -> dADP + Water + Oxidized thioredoxin | cytosol | 1.17.4.1 | WGI_RS08670 or (WGI_RS06680 and WGI_RS06675 and WGI_RS06685) or WGI_RS08675 | -
RNDR2: Ribonucleoside-Diphosphate Reductase (GDP) | GDP + Reduced thioredoxin -> dGDP + Water + Oxidized thioredoxin | cytosol | 1.17.4.1 | WGI_RS08670 or (WGI_RS06680 and WGI_RS06685 and WGI_RS06675) or WGI_RS08675 | -
RNDR4: Ribonucleoside-Diphosphate Reductase (UDP) | Reduced thioredoxin + UDP -> dUDP + Water + Oxidized thioredoxin | cytosol | 1.17.4.1 | WGI_RS08670 or (WGI_RS06680 and WGI_RS06675 and WGI_RS06685) or WGI_RS08675 | -
RNTR1: ribonucleoside-triphosphate reductase (ATP) | ATP + Reduced thioredoxin -> dATP + Water + Oxidized thioredoxin | cytosol | 1.17.4.2 | WGI_RS22775 | -
RNTR2: ribonucleoside-triphosphate reductase (GTP) | GTP + Reduced thioredoxin -> dGTP + Water + Oxidized thioredoxin | cytosol | 1.17.4.2 | WGI_RS22775 | -
SADT: Sulfate Adenylyltransferase | ATP + proton + sulfate -> 5-adenylyl sulfate(2-) + Diphosphate | cytosol | 2.7.7.4 | 1169361.3.3821_9.peg or 1169361.3.3822_10.peg | -
ADSK: Adenylyl-Sulfate Kinase | 5-adenylyl sulfate(2-) + ATP -> ADP + proton + Phosphoadenosine phosphosulfate | cytosol | 2.7.1.25 | 1169361.3.3820.peg | -
BPNT2: 3, 5-Bisphosphate Nucleotidase (Paps) | Water + Phosphoadenosine phosphosulfate -> 5-adenylyl sulfate(2-) + hydrogenphosphate | cytosol | 3.1.3.7 | WP_001241872.1 | -
TMDK1: Thymidine Kinase (ATP:Thymidine) | ATP + Thymidine -> ADP + dTMP + proton | cytosol | 2.7.1.145, 2.7.1.21 | (WP_000068077.1 or WGI_RS15465) or WP_001173676.1 | -
UMPK: UMP Kinase | ATP + UMP <-> ADP + UDP | cytosol | 2.7.4.14, 2.7.4.22, 2.7.4.4 | (WP_001220233.1 or WGI_RS19495) or (WGI_RS23710 or WGI_RS01540 or WP_001295237.1) | -
CYTDK3: ITPcytidine 5-phosphotransferase | Cytidine + ITP(3-) -> CMP + proton + IDP(3-) | cytosol | 2.7.4.14 | (WP_000125016.1 or WGI_RS17200) or (WP_000808392.1 or WGI_RS06025) | -
NDPK9: Nucleoside-Diphosphate Kinase (ATP:IDP) | ATP + IDP(3-) <-> ADP + ITP(3-) | cytosol | 2.7.4.6 | WGI_RS07295 or WP_000963837.1 | -

Genes: WGI_RS22875, WP_001065718.1, WGI_RS01450, 1169361.3.961_17.peg, WP_001220233.1, WGI_RS19495, WP_000281668.1, WGI_RS00810, WGI_RS04465, WP_001529677.1, WGI_RS21505, WP_000917117.1, WGI_RS04565, 1169361.3.3820.peg, 1169361.3.234.peg, WGI_RS11070, WP_001060231.1, WGI_RS21760, WGI_RS22870, WP_001241872.1, WGI_RS04575, WGI_RS06140, WP_000207680.1, WGI_RS03890, WGI_RS10020, WP_001295424.1, WP_000808392.1, WGI_RS06025, WP_000125016.1, WGI_RS17200, WP_000567490.1, WGI_RS12885, WP_001234777.1, WGI_RS10025, WGI_RS01540, WGI_RS23710, WP_001295237.1, WGI_RS16045, WP_001257000.1, WP_000068077.1, WGI_RS15465, WP_001173676.1, WGI_RS22075, WP_000084573.1, WP_000224877.1, 1169361.3.586.peg, 1169361.3.3597_17.peg, WGI_RS21855, WGI_RS19480, WGI_RS00945, WP_000535975.1, WGI_RS05690, WGI_RS05685, WGI_RS05680, 1169361.3.3596_19.peg, WGI_RS07295, WP_000963837.1, 1169361.3.3608_16.peg, WGI_RS19465, WP_000057067.1, WGI_RS06120, WGI_RS01530, WGI_RS07770, WGI_RS08670, WGI_RS06680, WGI_RS06675, WGI_RS06685, WGI_RS08675, WGI_RS22775, 1169361.3.3821_9.peg, 1169361.3.3822_10.peg, 1169361.3.3902_20.peg, WGI_RS10235